Pentose phosphate pathway in Bacillus cereus VD014
Subsystem of AGORA2 Bacillus cereus VD014, a genome-scale metabolic model of Bacillus cereus VD014, version 2.01. It holds 24 reactions and 39 genes.

- 5-Dehydro-D-gluconate + H+ + NADPH <=> D-gluconate + NADP+ in the cytosol. 5-dehydro-D-gluconate reductase (EC 1.1.1.69), encoded by WP_001071530.1.
- Gluconolactone + H2O <=> D-gluconate + H+ in the cytosol. D-Glucono-1,5-lactone lactonohydrolase (EC 3.1.1.17), encoded by IIA_RS12010.
- ATP + D-gluconate => 6-Phospho-D-gluconate + ADP + H+ in the cytosol. gluconokinase (EC 2.7.1.12), encoded by (IIA_RS15740 or IIA_RS10450) or (IIA_RS10450 or IIA_RS15740).
- 6-Phospho-D-gluconate + NADP+ => CO2 + NADPH + D-ribulose 5-phosphate(2-) in the cytosol. Phosphogluconate Dehydrogenase (EC 1.1.1.351, 1.1.1.44), encoded by 1053223.3.2053_18.peg or 1053223.3.3138_18.peg.
- D-ribulose 5-phosphate(2-) <=> D-xylulose 5-phosphate(2-) in the cytosol. Ribulose 5-Phosphate 3-Epimerase (EC 5.1.3.1), encoded by (WP_000589974.1 or IIA_RS18185) or (WP_000864166.1 or IIA_RS05505).
- H+ + Thiamine diphosphate + D-xylulose 5-phosphate(2-) <=> alpha,beta-Dihydroxyethyl-ThDP + Glyceraldehyde 3-phosphate in the cytosol. D-xylulose-5-phosphate:thiamin diphosphate glycolaldehydetransferase, encoded by WP_000366452.1.
- 2-deoxy-D-ribose 5-phosphate(2-) <=> Acetaldehyde + Glyceraldehyde 3-phosphate in the cytosol. 2-Deoxy-D-ribose-5-phosphate acetaldehyde-lyase (EC 4.1.2.4), encoded by IIA_RS08490.
- Glyceraldehyde 3-phosphate + Sedoheptulose 7-phosphate <=> D-Erythrose 4-phosphate + D-Fructose 6-phosphate in the cytosol. Transaldolase (EC 2.2.1.2), encoded by 1053223.3.3137_41.peg or 1053223.3.508_41.peg.
- Sedoheptulose 1,7-bisphosphate <=> Dihydroxyacetone phosphate + D-Erythrose 4-phosphate in the cytosol. Sedoheptulose 1,7-bisphosphate D-glyceraldehyde-3-phosphate-lyase (EC 4.1.2.13), encoded by IIA_RS25555.
- D-Erythrose 4-phosphate + D-xylulose 5-phosphate(2-) <=> D-Fructose 6-phosphate + Glyceraldehyde 3-phosphate in the cytosol. Transketolase (EC 2.2.1.1), encoded by 1053223.3.3139_42.peg or 1053223.3.3450_42.peg.
- alpha-D-Ribose 5-phosphate + D-xylulose 5-phosphate(2-) <=> Glyceraldehyde 3-phosphate + Sedoheptulose 7-phosphate in the cytosol. Transketolase (EC 2.2.1.1), encoded by 1053223.3.3139_42.peg or 1053223.3.3450_42.peg.
- ATP + Sedoheptulose 7-phosphate => ADP + H+ + Sedoheptulose 1,7-bisphosphate in the cytosol. ATPSedoheptulose 7-phosphate 1-phosphotransferase (EC 2.7.1.11), encoded by IIA_RS21955 or (IIA_RS26415 or WP_000148218.1 or IIA_RS26410).
- alpha-D-Ribose 5-phosphate <=> D-ribulose 5-phosphate(2-) in the cytosol. Ribose-5-Phosphate Isomerase (EC 5.3.1.6), encoded by 1053223.3.2615_39.peg or 1053223.3.5080_40.peg.
- ATP + 2-deoxy-D-ribose => 2-deoxy-D-ribose 5-phosphate(2-) + ADP + H+ in the cytosol. Deoxyribokinase (EC 2.7.1.15), encoded by IIA_RS02785 or WP_001132862.1.
- 2-Deoxy-D-ribose 1-phosphate <=> 2-deoxy-D-ribose 5-phosphate(2-) in the cytosol. 2-Deoxy-D-Ribose 1-Phosphate 1, 5-Phosphomutase Ec:5.4.2.7, encoded by (IIA_RS19355 or WP_001046079.1) or (WP_000902147.1 or WP_000473825.1 or IIA_RS10590).
- beta-D-glucose 6-phosphate + NADP+ <=> 6-phospho-D-glucono-1,5-lactone + H+ + NADPH in the cytosol. beta-D-Glucose-6-phosphateNADP+ 1-oxoreductase (EC 1.1.1.49), encoded by 1053223.3.3140_46.peg.
- 6-phospho-D-glucono-1,5-lactone + H2O => 6-Phospho-D-gluconate + H+ in the cytosol. 6-Phosphogluconolactonase (EC 3.1.1.31), encoded by 1053223.3.3134_32.peg.
- D-Glucose 6-phosphate + NADP+ => 6-phospho-D-glucono-1,5-lactone + H+ + NADPH in the cytosol. glucose 6-phosphate dehydrogenase, encoded by 1053223.3.3140_46.peg.
- beta D-glucose + NAD+ <=> Gluconolactone + H+ + NADH in the cytosol. beta-D-Glucose:NAD+ 1-oxoreductase (EC 1.1.1.47), encoded by 1053223.3.3763_16.peg or 1053223.3.4497_16.peg or 1053223.3.5857_16.peg.
- beta D-glucose + NADP+ <=> Gluconolactone + H+ + NADPH in the cytosol. beta-D-Glucose:NADP+ 1-oxoreductase (EC 1.1.1.47), encoded by 1053223.3.3763_16.peg or 1053223.3.4497_16.peg or 1053223.3.5857_16.peg.
- alpha-D-Ribose 1-phosphate <=> alpha-D-Ribose 5-phosphate in the cytosol. Phosphopentomutase (EC 5.4.2.-, 5.4.2.2, 5.4.2.7), encoded by (IIA_RS19355 or WP_001046079.1) or (WP_000902147.1 or IIA_RS10590 or WP_000473825.1).
- ATP + alpha-D-Ribose 5-phosphate <=> AMP + H+ + 5-Phospho-alpha-D-ribose 1-diphosphate in the cytosol. Phosphoribosylpyrophosphate Synthetase (EC 2.7.6.1), encoded by IIA_RS26580 or WP_000107420.1.
- ATP + D-ribose => ADP + H+ + alpha-D-Ribose 5-phosphate in the cytosol. Ribokinase (EC 2.7.1.15), encoded by WP_001132862.1 or IIA_RS02785.
- ATP + D-ribulose => ADP + H+ + D-ribulose 5-phosphate(2-) in the cytosol. D-Ribulokinase (EC 2.7.1.47), encoded by WP_001056090.1 or IIA_RS01590.